One subsystem of Path2Models BMID000000141817, a genome-scale metabolic model of Orientia tsutsugamushi (strain Ikeda): 6 reactions and 3 genes.
The model assigns no subsystems; reactions are grouped by the KEGG pathway of their KEGG reaction, so a group may be only a fragment of its pathway. Arrows are two-way because the pipeline did not curate directions.

1. ATP:L-aspartate 4-phosphotransferase, EC 2.7.2.4
   ATP + L-aspartate(1-) <=> 4-phosphonato-L-aspartic acid(2-) + ADP  (intracellular)
   Genes: OTT_0679

2. L-Aspartate-4-semialdehyde:NADP+ oxidoreductase (phosphorylating), EC 1.2.1.11
   H(+) + 4-phosphonato-L-aspartic acid(2-) + NADPH <=> L-aspartate 4-semialdehyde + NADP(+) + phosphate  (intracellular)
   Genes: OTT_1194

3. L-cysteate:2-oxoglutarate aminotransferase, EC 2.6.1.1
   2-oxoglutarate + L-cysteate(1-) <=> 3-sulfonatopyruvate(2-) + L-glutamate  (intracellular)
   Genes: OTT_1170

4. 3-sulfino-L-alanine:2-oxoglutarate aminotransferase, EC 2.6.1.-, 2.6.1.1
   2-oxoglutarate + 3-sulfino-L-alanine <=> 3-sulfinyl-pyruvate + L-glutamate  (intracellular)
   Genes: OTT_1170

5. L-Cysteine:2-oxoglutarate aminotransferase, EC 2.6.1.1, 2.6.1.3
   2-oxoglutarate + L-cysteine zwitterion <=> 3-mercaptopyruvate + L-glutamate  (intracellular)
   Genes: OTT_1170

6. L-cysteine:2-oxoglutarate aminotransferase, EC 2.6.1.1
   2-oxoglutarate + L-cysteine zwitterion <=> 3-mercaptopyruvate + glutamate(1-)  (intracellular)
   Genes: OTT_1170

Subsystem: Cysteine and methionine metabolism